One subsystem of Model Exported from COBRA Toolbox (emilpaulitz/PCM), a genome-scale metabolic model of an organism or community that the file does not name: 39 reactions and 17 genes.

1. N6-(1,2-dicarboxyethyl)AMP AMP-lyase (fumarate-forming), EC 4.3.2.2
   adenylo-succinate + 1.83415 prot_G00377 => Adenosine 5-monophosphate + Fumarate  (chloroplast)
   Genes: ATJea_1G41430

2. 2-(Nomega-L-arginino)succinate arginine-lyase (fumarate-forming) (reversible), EC 4.3.2.1
   L-Arginine + 2 H+, proton + Fumarate + 0.00456598 prot_G01330 => N-(L-Arginino)succinate  (chloroplast)
   Genes: ATJea_5G19300

3. 2-(Nomega-L-arginino)succinate arginine-lyase (fumarate-forming), EC 4.3.2.1
   N-(L-Arginino)succinate + 0.00456598 prot_G01330 => L-Arginine + 2 H+, proton + Fumarate  (chloroplast)
   Genes: ATJea_5G19300

4. L-glutamate:NAD+ oxidoreductase (transaminating), EC 1.4.1.14
   NADH + alpha-Ketoglutarate, 2-Oxoglutarate + Glutamine + H+, proton + 0.801115 prot_G01313 => 2 Glutamate + NAD+  (chloroplast)
   Genes: ATJea_5G52320

5. L-glutamate:NAD+ oxidoreductase (deaminating), EC 1.4.1.14, 1.4.1.2, 1.4.1.3
   H2O, water + Glutamate + NAD+ + 0.414779 prot_Q9LV03 => NADH + alpha-Ketoglutarate, 2-Oxoglutarate + H+, proton + Ammonia  (chloroplast)
   Genes: At5g53460
   Note: Imported from aragem model, gpr from Uniprot

6. L-glutamate:NADP+ oxidoreductase (transaminating), EC 1.4.1.13
   NADPH + alpha-Ketoglutarate, 2-Oxoglutarate + Glutamine + H+, proton + 1.33838 prot_G01313 => NADP+ + 2 Glutamate  (chloroplast)
   Genes: ATJea_5G52320

7. L-glutamate:NADP+ oxidoreductase (deaminating), EC 1.4.1.13, 1.4.1.3, 1.4.1.4
   H2O, water + NADP+ + Glutamate + 0.448082 prot_standard => NADPH + alpha-Ketoglutarate, 2-Oxoglutarate + H+, proton + Ammonia  (chloroplast)
   Note: Imported from aragem model, gpr from Uniprot

8. L-glutamate:NAD+ oxidoreductase (deaminating) (reversible), EC 1.4.1.14, 1.4.1.2, 1.4.1.3
   NADH + alpha-Ketoglutarate, 2-Oxoglutarate + H+, proton + Ammonia + 0.168154 prot_Q9LV03 => H2O, water + Glutamate + NAD+  (chloroplast)
   Genes: At5g53460
   Note: Imported from aragem model, gpr from Uniprot

9. carbon-dioxide:ammonia ligase (ADP-forming,carbamate-phosphorylating), EC 6.3.4.16
   H2O, water + 2 Adenosine 5-triphosphate + CO2, carbon dioxide + Ammonia + 6.30003 prot_Q42601 => 2 Adenosine 5-diphosphate + Orthophosphate + 3 H+, proton + Carbamoyl phosphate  (chloroplast)
   Genes: At1g29900
   Note: Imported from aragem model, gpr from Uniprot

10. L-glutamate:NADP+ oxidoreductase (deaminating) (reversible), EC 1.4.1.13, 1.4.1.3, 1.4.1.4
   NADPH + alpha-Ketoglutarate, 2-Oxoglutarate + H+, proton + Ammonia + 0.448082 prot_standard => H2O, water + NADP+ + Glutamate  (chloroplast)
   Note: Imported from aragem model, gpr from Uniprot

11. L-glutamine amidohydrolase, EC 1.4.7.1, 2.6.1.85, 6.3.4.2, 6.3.5.5
   H2O, water + Glutamine + 2.95353 prot_G00587 => Glutamate + Ammonia  (chloroplast)
   Genes: ATJea_2G28100

12. L-glutamate 1-carboxy-lyase (4-aminobutanoate-forming), EC 4.1.1.15
   Glutamate + H+, proton + 0.448082 prot_standard => 4-Aminobutanoate + CO2, carbon dioxide  (chloroplast)
   Note: Evidence and GPR from Uniprot or BRENDA

13. 4-aminobutanoate:2-oxoglutarate aminotransferase, EC 2.6.1.19
   alpha-Ketoglutarate, 2-Oxoglutarate + H+, proton + 4-Aminobutanoate + 0.448082 prot_standard => Glutamate + Succinate semialdehyde  (chloroplast)
   Note: Evidence and GPR from Uniprot or BRENDA

14. L-Aspartate:2-oxoglutarate aminotransferase (reversible), EC 2.6.1.1
   Glutamate + Oxaloacetate + 0.0205236 prot_G00540 => alpha-Ketoglutarate, 2-Oxoglutarate + Aspartate  (chloroplast)
   Genes: ATJea_2G21950

15. L-Aspartate:2-oxoglutarate aminotransferase, EC 2.6.1.1
   alpha-Ketoglutarate, 2-Oxoglutarate + Aspartate + 0.0205236 prot_G00540 => Glutamate + Oxaloacetate  (chloroplast)
   Genes: ATJea_2G21950

16. L-Aspartate:2-oxoglutarate aminotransferase (reversible), EC 2.6.1.1
   Glutamate + Oxaloacetate + 0.0206185 prot_G00962 => alpha-Ketoglutarate, 2-Oxoglutarate + Aspartate  (chloroplast)
   Genes: ATJea_4G38860

17. L-Aspartate:2-oxoglutarate aminotransferase, EC 2.6.1.1
   alpha-Ketoglutarate, 2-Oxoglutarate + Aspartate + 0.0206185 prot_G00962 => Glutamate + Oxaloacetate  (chloroplast)
   Genes: ATJea_4G38860

18. 5-phosphoribosylamine:diphosphate phospho-alpha-D-ribosyltransferase (glutamate-amidating), EC 2.4.2.14
   Diphosphate, Pyrophosphate + Glutamate + 5-phospho-beta-D-ribosylaminium + 0.00688849 prot_G00511 => H2O, water + Glutamine + 5-Phosphoribosyl 1-pyrophosphate  (chloroplast)
   Genes: ATJea_2G16670

19. L-glutamine amidohydrolase, EC 1.4.7.1, 2.6.1.85, 6.3.4.2, 6.3.5.5
   H2O, water + Glutamine + 5.08203 prot_G00578 => Glutamate + Ammonia  (chloroplast)
   Genes: ATJea_2G40170

20. 5-phosphoribosylamine:diphosphate phospho-alpha-D-ribosyltransferase (glutamate-amidating), EC 2.4.2.14
   Diphosphate, Pyrophosphate + Glutamate + 5-phospho-beta-D-ribosylaminium + 0.00676335 prot_G01182 => H2O, water + Glutamine + 5-Phosphoribosyl 1-pyrophosphate  (chloroplast)
   Genes: ATJea_4G41760

21. L-glutamine amidohydrolase, EC 1.4.7.1, 2.6.1.85, 6.3.4.2, 6.3.5.5
   H2O, water + Glutamine + 5.05549 prot_G01334 => Glutamate + Ammonia  (chloroplast)
   Genes: ATJea_5G13080

22. 5-phosphoribosylamine:diphosphate phospho-alpha-D-ribosyltransferase (glutamate-amidating), EC 2.4.2.14
   Diphosphate, Pyrophosphate + Glutamate + 5-phospho-beta-D-ribosylaminium + 0.00647583 prot_G01155 => H2O, water + Glutamine + 5-Phosphoribosyl 1-pyrophosphate  (chloroplast)
   Genes: ATJea_4G45750

23. L-glutamine amidohydrolase, EC 1.4.7.1, 2.6.1.85, 6.3.4.2, 6.3.5.5
   H2O, water + Glutamine + 6.92322 prot_G01313 => Glutamate + Ammonia  (chloroplast)
   Genes: ATJea_5G52320

24. 4-aminobutanoate:2-oxoglutarate aminotransferase (reversible), EC 2.6.1.19
   Glutamate + Succinate semialdehyde + 0.448082 prot_standard => alpha-Ketoglutarate, 2-Oxoglutarate + H+, proton + 4-Aminobutanoate  (chloroplast)
   Note: Evidence and GPR from Uniprot or BRENDA

25. 2-oxoglutaramate amidohydrolase, EC 3.5.1.111, 3.5.1.3
   H2O, water + 2-Oxoglutaramate + 0.0577463 prot_Q8RUF8 => alpha-Ketoglutarate, 2-Oxoglutarate + H+, proton + Ammonia  (chloroplast)
   Genes: At5g12040
   Note: Imported from aragem model, gpr from Uniprot

26. 2-oxosuccinamate amidohydrolase, EC 3.5.1.3
   H2O, water + 2-Oxosuccinamate + 9.74155 prot_Q8RUF8 => Oxaloacetate + H+, proton + Ammonia  (chloroplast)
   Genes: At5g12040
   Note: Imported from aragem model, gpr from Uniprot

27. Asp aminotransferase, EC 2.6.1.12
   Oxaloacetate + L-Alanine + 0.0917267 prot_G00540 => Pyruvate + Aspartate  (chloroplast)
   Genes: ATJea_2G21950

28. Asp aminotransferase (reversible), EC 2.6.1.12
   Pyruvate + Aspartate + 0.16866 prot_G00540 => Oxaloacetate + L-Alanine  (chloroplast)
   Genes: ATJea_2G21950

29. Asp aminotransferase, EC 2.6.1.12
   Oxaloacetate + L-Alanine + 0.00606074 prot_G00962 => Pyruvate + Aspartate  (chloroplast)
   Genes: ATJea_4G38860

30. Asp aminotransferase (reversible), EC 2.6.1.12
   Pyruvate + Aspartate + 0.0140306 prot_G00962 => Oxaloacetate + L-Alanine  (chloroplast)
   Genes: ATJea_4G38860

31. L-Aspartic acid:oxygen oxidoreductase (deaminating), EC 1.4.3.16
   H2O, water + O2, oxygen + Aspartate + 1.56284 prot_G01294 => Hydrogen peroxide + Oxaloacetate + Ammonia  (chloroplast)
   Genes: ATJea_5G22660

32. L-aspartate:L-glutamine amido-ligase (AMP-forming), EC 6.3.5.4
   H2O, water + Adenosine 5-triphosphate + Aspartate + Glutamine + 0.448082 prot_standard => Adenosine 5-monophosphate + Diphosphate, Pyrophosphate + Glutamate + H+, proton + L-Asparagine  (chloroplast)

33. L-asparagine amidohydrolase, EC 3.5.1.1, 3.5.1.38, 3.5.5.4
   H2O, water + L-Asparagine + 0.448082 prot_standard => Aspartate + Ammonia  (chloroplast)
   Note: Evidence and GPR from Uniprot or BRENDA

34. L-Citrulline:L-aspartate ligase (AMP-forming), EC 6.3.4.5
   Adenosine 5-triphosphate + Aspartate + L-Citrulline + 0.723137 prot_G01144 => Adenosine 5-monophosphate + Diphosphate, Pyrophosphate + N-(L-Arginino)succinate  (chloroplast)
   Genes: ATJea_4G31660

35. succinate-semialdehyde:NAD+ oxidoreductase, EC 1.2.1.16, 1.2.1.24
   H2O, water + Succinate semialdehyde + NAD+ + 0.448082 prot_standard => NADH + Succinate + H+, proton  (chloroplast)
   Note: Evidence and GPR from Uniprot or BRENDA

36. 5-phosphoribosylamine:diphosphate phospho-alpha-D-ribosyltransferase (glutamate-amidating) (reversible), EC 2.4.2.14
   H2O, water + Glutamine + 5-Phosphoribosyl 1-pyrophosphate + 0.00688849 prot_G00511 => Diphosphate, Pyrophosphate + Glutamate + 5-phospho-beta-D-ribosylaminium  (chloroplast)
   Genes: ATJea_2G16670

37. 5-phosphoribosylamine:diphosphate phospho-alpha-D-ribosyltransferase (glutamate-amidating) (reversible), EC 2.4.2.14
   H2O, water + Glutamine + 5-Phosphoribosyl 1-pyrophosphate + 0.00676335 prot_G01182 => Diphosphate, Pyrophosphate + Glutamate + 5-phospho-beta-D-ribosylaminium  (chloroplast)
   Genes: ATJea_4G41760

38. 5-phosphoribosylamine:diphosphate phospho-alpha-D-ribosyltransferase (glutamate-amidating) (reversible), EC 2.4.2.14
   H2O, water + Glutamine + 5-Phosphoribosyl 1-pyrophosphate + 0.00647583 prot_G01155 => Diphosphate, Pyrophosphate + Glutamate + 5-phospho-beta-D-ribosylaminium  (chloroplast)
   Genes: ATJea_4G45750

39. N6-(1,2-dicarboxyethyl)AMP AMP-lyase (fumarate-forming), EC 4.3.2.2
   adenylo-succinate + 1.85519 prot_G01157 => Adenosine 5-monophosphate + Fumarate  (chloroplast)
   Genes: ATJea_4G25610

Subsystem: Alanine, aspartate and glutamate metabolism